# Degradation of aromatic compounds - Candidatus Fukatsuia symbiotica
KEGG pathway fsm01220
Organism: Candidatus Fukatsuia symbiotica (Prokaryotes > Bacteria > Enterobacteria > Fukatsuia)
Genes are placed on KEGG's reference pathway by orthology. The organism may not use every step.
Class: Pathway map

## Reactions
  Phenol => 4-Hydroxybenzoate. 4-Hydroxybenzoate <=> Phenol + CO2 (R01238, EC 4.1.1.61). Catalysed by flavin prenyltransferase: CCS41_04060.
